# Metabolic pathways - Halorubrum sp. BOL3-1 (part 3 of 5)
KEGG pathway halb01100
Organism: Halorubrum sp. BOL3-1 (Prokaryotes > Archaea > Methanobacteriota > Halorubrum)
Derived from the reference map by orthology, which does not show that the pathway is active here.

## Formaldehyde assimilation, serine pathway (module M00346, partly present)
2) L-Serine <=> Hydroxypyruvate. L-Serine + Glyoxylate <=> Hydroxypyruvate + Glycine (R00588, EC 2.6.1.45). Catalysed by alanine-glyoxylate transaminase / serine-glyoxylate transaminase / serine-pyruvate transaminase: EKH57_04820.
3) Hydroxypyruvate <=> D-Glycerate. Reaction R01388. No gene is listed for this step.
4) D-Glycerate <=> 2-Phospho-D-glycerate. D-Glycerate + ATP <=> 2-Phospho-D-glycerate + ADP (R08572, EC 2.7.1.165). Catalysed by glycerate 2-kinase: EKH57_09650.
5) 2-Phospho-D-glycerate <=> Phosphoenolpyruvate. Reaction R00658 (EKH57_00700), as in step 5 of module M00002.
6) Phosphoenolpyruvate <=> Oxaloacetate. Reaction R00345 (EKH57_13460), as in step 3 of module M00374.
7) Oxaloacetate <=> (S)-Malate. Reaction R00342 (EKH57_11085), as in step 7 of module M00011.
8) (S)-Malate <=> L-Malyl-CoA. Reaction R01256. No gene is listed for this step.
9) L-Malyl-CoA <=> Glyoxylate. Reaction R00473. No gene is listed for this step.
10) Glyoxylate <=> Glycine. Reaction R00588 (EKH57_04820), as in step 2 of module M00346.

## Menaquinone biosynthesis, chorismate (+ polyprenyl-PP) => menaquinol (module M00116, partly present)
1) Chorismate <=> Isochorismate (R01717, EC 5.4.4.2). Catalysed by menaquinone-specific isochorismate synthase: EKH57_02480.
2) Isochorismate <=> 2-Succinyl-5-enolpyruvyl-6-hydroxy-3-cyclohexene-1-carboxylate. Isochorismate + 2-Oxoglutarate <=> 2-Succinyl-5-enolpyruvyl-6-hydroxy-3-cyclohexene-1-carboxylate + CO2 (R08165, EC 2.2.1.9). Catalysed by 2-succinyl-5-enolpyruvyl-6-hydroxy-3-cyclohexene-1-carboxylate synthase: menD (EKH57_04745).
3) 2-Succinyl-5-enolpyruvyl-6-hydroxy-3-cyclohexene-1-carboxylate <=> (1R,6R)-6-Hydroxy-2-succinylcyclohexa-2,4-diene-1-carboxylate. Reaction R08166. No gene is listed for this step.
4) (1R,6R)-6-Hydroxy-2-succinylcyclohexa-2,4-diene-1-carboxylate <=> 2-Succinylbenzoate. 2-Succinylbenzoate + H2O <=> (1R,6R)-6-Hydroxy-2-succinylcyclohexa-2,4-diene-1-carboxylate (R04031, EC 4.2.1.113). Catalysed by o-succinylbenzoate synthase: EKH57_06435.
5) 2-Succinylbenzoate <=> 2-Succinylbenzoyl-CoA. ATP + 2-Succinylbenzoate + CoA <=> AMP + Diphosphate + 2-Succinylbenzoyl-CoA (R04030, EC 6.2.1.26). Catalysed by o-succinylbenzoate---CoA ligase: EKH57_02525.
6) 2-Succinylbenzoyl-CoA <=> 1,4-Dihydroxy-2-naphthoyl-CoA. 2-Succinylbenzoyl-CoA <=> 1,4-Dihydroxy-2-naphthoyl-CoA + H2O (R07263, EC 4.1.3.36). Catalysed by naphthoate synthase: EKH57_14855.
7) 1,4-Dihydroxy-2-naphthoyl-CoA <=> 1,4-Dihydroxy-2-naphthoate. Reaction R07262. No gene is listed for this step.
8) 1,4-Dihydroxy-2-naphthoate + all-trans-Polyprenyl diphosphate <=> Demethylmenaquinol. all-trans-Polyprenyl diphosphate + 1,4-Dihydroxy-2-naphthoate <=> Demethylmenaquinol + Diphosphate + CO2 (R10757, EC 2.5.1.74). Catalysed by 1,4-dihydroxy-2-naphthoate polyprenyltransferase: EKH57_01460, EKH57_06430.
9) Demethylmenaquinol <=> Menaquinol. Reaction R09736. No gene is listed for this step.

## Cobalamin biosynthesis, cobyrinate a,c-diamide => cobalamin (module M00122, partly present)
1) Cob(II)yrinate a,c diamide <=> Adenosyl cobyrinate a,c diamide. 2 ATP + 2 Cob(II)yrinate a,c diamide + [Reduced NADPH---hemoprotein reductase] <=> 2 Triphosphate + 2 Adenosyl cobyrinate a,c diamide + [Oxidized NADPH---hemoprotein reductase] (R12184, EC 2.5.1.17). Catalysed by cob(I)alamin adenosyltransferase: EKH57_17310; cob(I)alamin adenosyltransferase: EKH57_09580.
2) Adenosyl cobyrinate a,c diamide <=> Adenosyl cobyrinate hexaamide. Adenosyl cobyrinate a,c diamide + 4 L-Glutamine + 4 ATP + 4 H2O <=> Adenosyl cobyrinate hexaamide + 4 L-Glutamate + 4 Orthophosphate + 4 ADP (R05225, EC 6.3.5.10). Catalysed by adenosylcobyric acid synthase: EKH57_09585.
3) Adenosyl cobyrinate hexaamide <=> Adenosyl cobinamide. ATP + Adenosyl cobyrinate hexaamide + (R)-1-Aminopropan-2-ol <=> ADP + Orthophosphate + Adenosyl cobinamide (R07302, EC 6.3.1.10). Catalysed by adenosylcobinamide-phosphate synthase: EKH57_09555.
4) Adenosyl cobinamide <=> Adenosyl cobinamide phosphate. Reaction R05221 or R06558. No gene is listed for this step.
- Alternative to steps 3-4: Adenosyl cobyrinate hexaamide <=> Adenosyl cobinamide phosphate. Adenosyl cobyrinate hexaamide + D-1-Aminopropan-2-ol O-phosphate + ATP <=> Adenosyl cobinamide phosphate + ADP + Orthophosphate (R06529, EC 6.3.1.10). Catalysed by adenosylcobinamide-phosphate synthase: EKH57_09555.
5) Adenosyl cobinamide phosphate <=> Adenosine-GDP-cobinamide. Adenosyl cobinamide phosphate + GTP <=> Adenosine-GDP-cobinamide + Diphosphate (R05222, EC 2.7.7.62). Catalysed by adenosylcobinamide-phosphate guanylyltransferase: EKH57_09565.
6) New starting compound: Dimethylbenzimidazole <=> N1-(5-Phospho-alpha-D-ribosyl)-5,6-dimethylbenzimidazole. Reaction R04148. No gene is listed for this step.
7) N1-(5-Phospho-alpha-D-ribosyl)-5,6-dimethylbenzimidazole <=> alpha-Ribazole. Reaction R04594. No gene is listed for this step.
8) Adenosine-GDP-cobinamide + alpha-Ribazole <=> Cobamide coenzyme. Cobamide coenzyme + GMP <=> Adenosine-GDP-cobinamide + alpha-Ribazole (R05223, EC 2.7.8.26). Catalysed by adenosylcobinamide-GDP ribazoletransferase: cobS (EKH57_09560).

## Semi-phosphorylative Entner-Doudoroff pathway, gluconate/galactonate => glycerate-3P (module M00633, partly present)
1) D-Gluconic acid <=> 2-Dehydro-3-deoxy-D-gluconate. Reaction R01538 (EKH57_01910), as in step 1 of module M00308.
2) 2-Dehydro-3-deoxy-D-gluconate <=> 2-Dehydro-3-deoxy-6-phospho-D-gluconate. Reaction R01541 (EKH57_08790), as in step 2 of module M00308.
3) 2-Dehydro-3-deoxy-6-phospho-D-gluconate <=> D-Glyceraldehyde 3-phosphate + Pyruvate. Reaction R05605 (EKH57_08740, eda), as in step 3 of module M00308.
4) New starting compound: D-Galactonate <=> 2-Dehydro-3-deoxy-D-galactonate. D-Galactonate <=> 2-Dehydro-3-deoxy-D-galactonate + H2O (R03033, EC 4.2.1.140, 4.2.1.6). Catalysed by galactonate dehydratase: EKH57_03175, EKH57_08770; gluconate/galactonate dehydratase: EKH57_01910.
5) 2-Dehydro-3-deoxy-D-galactonate <=> 2-Dehydro-3-deoxy-6-phospho-D-galactonate. Reaction R03387. No gene is listed for this step.
6) 2-Dehydro-3-deoxy-6-phospho-D-galactonate <=> D-Glyceraldehyde 3-phosphate. Reaction R01064. No gene is listed for this step.
7) D-Glyceraldehyde 3-phosphate <=> 3-Phospho-D-glycerate. D-Glyceraldehyde 3-phosphate + NADP+ + H2O <=> 3-Phospho-D-glycerate + NADPH + H+ (R01058, EC 1.2.1.90). Catalysed by glyceraldehyde-3-phosphate dehydrogenase [NAD(P)+]: EKH57_03600. Alternatively: D-Glyceraldehyde 3-phosphate + NAD+ + H2O <=> 3-Phospho-D-glycerate + NADH + H+ (R10860, EC 1.2.1.90). Catalysed by glyceraldehyde-3-phosphate dehydrogenase [NAD(P)+]: EKH57_03600.

## NAD biosynthesis, aspartate => quinolinate => NAD (module M00115, partly present)
1) L-Aspartate <=> Iminoaspartate. L-Aspartate + Oxygen <=> Iminoaspartate + Hydrogen peroxide (R00481, EC 1.4.3.16). Catalysed by L-aspartate oxidase: EKH57_14560.
2) Iminoaspartate <=> Quinolinate. Quinolinate + 2 H2O + Orthophosphate <=> Iminoaspartate + Glycerone phosphate (R04292, EC 2.5.1.72). Catalysed by quinolinate synthase: nadA (EKH57_14555).
3) Quinolinate <=> Nicotinate D-ribonucleotide. Nicotinate D-ribonucleotide + Diphosphate + CO2 <=> Quinolinate + 5-Phospho-alpha-D-ribose 1-diphosphate (R03348, EC 2.4.2.19). Catalysed by nicotinate-nucleotide pyrophosphorylase (carboxylating): nadC (EKH57_14565).
4) Nicotinate D-ribonucleotide <=> Deamino-NAD+. ATP + Nicotinate D-ribonucleotide <=> Diphosphate + Deamino-NAD+ (R03005, EC 2.7.7.1). Catalysed by nicotinamide-nucleotide adenylyltransferase: EKH57_07045.
5) Deamino-NAD+ <=> NAD+. ATP + Deamino-NAD+ + Ammonia <=> AMP + Diphosphate + NAD+ (R00189, EC 6.3.1.5). Catalysed by NAD+ synthase: nadE (EKH57_02755), EKH57_11945.

## Riboflavin biosynthesis, fungi, GTP => riboflavin/FMN/FAD (module M00911, partly present)
1) GTP <=> 2,5-Diamino-6-(5-phospho-D-ribosylamino)pyrimidin-4(3H)-one. Reaction R00425. No gene is listed for this step.
2) 2,5-Diamino-6-(5-phospho-D-ribosylamino)pyrimidin-4(3H)-one => 2,5-Diamino-6-(5-phospho-D-ribitylamino)pyrimidin-4(3H)-one. 2,5-Diamino-6-(5-phospho-D-ribosylamino)pyrimidin-4(3H)-one + NADH + H+ <=> 2,5-Diamino-6-(5-phospho-D-ribitylamino)pyrimidin-4(3H)-one + NAD+ (R09375, EC 1.1.1.302). Catalysed by 2,5-diamino-6-(ribosylamino)-4(3H)-pyrimidinone 5'-phosphate reductase: EKH57_08610. Alternatively: 2,5-Diamino-6-(5-phospho-D-ribosylamino)pyrimidin-4(3H)-one + NADPH + H+ <=> 2,5-Diamino-6-(5-phospho-D-ribitylamino)pyrimidin-4(3H)-one + NADP+ (R09376, EC 1.1.1.302). Catalysed by 2,5-diamino-6-(ribosylamino)-4(3H)-pyrimidinone 5'-phosphate reductase: EKH57_08610.
3) 2,5-Diamino-6-(5-phospho-D-ribitylamino)pyrimidin-4(3H)-one <=> 5-Amino-6-(5'-phospho-D-ribitylamino)uracil. Reaction R09377. No gene is listed for this step.
4) 5-Amino-6-(5'-phospho-D-ribitylamino)uracil <=> 5-Amino-6-(1-D-ribitylamino)uracil. Reaction R07280. No gene is listed for this step.
5) New starting compound: D-Ribulose 5-phosphate <=> L-3,4-Dihydroxybutan-2-one 4-phosphate. D-Ribulose 5-phosphate <=> L-3,4-Dihydroxybutan-2-one 4-phosphate + Formate (R07281, EC 4.1.99.12). Catalysed by 3,4-dihydroxy 2-butanone 4-phosphate synthase: ribB (EKH57_10345).
6) 5-Amino-6-(1-D-ribitylamino)uracil + L-3,4-Dihydroxybutan-2-one 4-phosphate <=> 6,7-Dimethyl-8-(D-ribityl)lumazine. 5-Amino-6-(1-D-ribitylamino)uracil + L-3,4-Dihydroxybutan-2-one 4-phosphate <=> 6,7-Dimethyl-8-(D-ribityl)lumazine + 2 H2O + Orthophosphate (R04457, EC 2.5.1.78). Catalysed by 6,7-dimethyl-8-ribityllumazine synthase: EKH57_06965.
7) 6,7-Dimethyl-8-(D-ribityl)lumazine <=> Riboflavin. 2 6,7-Dimethyl-8-(D-ribityl)lumazine <=> Riboflavin + 5-Amino-6-(1-D-ribitylamino)uracil (R00066, EC 2.5.1.9). Catalysed by riboflavin synthase: EKH57_10390.
8) Riboflavin <=> FMN. Reaction R00549. No gene is listed for this step.
9) FMN <=> FAD. ATP + FMN <=> Diphosphate + FAD (R00161, EC 2.7.7.2). Catalysed by FAD synthetase: EKH57_13660.

## Methylcitrate cycle (module M00982, partly present)
1) Oxaloacetate + Propanoyl-CoA <=> 2-Methylcitrate. 2-Methylcitrate + CoA <=> Propanoyl-CoA + Oxaloacetate + H2O (R00931, EC 2.3.3.5). Catalysed by 2-methylcitrate synthase: EKH57_07695.
2) 2-Methylcitrate <=> 2-Methyl-trans-aconitate. Reaction R11263. No gene is listed for this step.
3) 2-Methyl-trans-aconitate <=> (Z)-But-2-ene-1,2,3-tricarboxylate. Reaction R11264. No gene is listed for this step.
4) (Z)-But-2-ene-1,2,3-tricarboxylate <=> (2S,3R)-3-Hydroxybutane-1,2,3-tricarboxylate. Reaction R04425. No gene is listed for this step.
5) (2S,3R)-3-Hydroxybutane-1,2,3-tricarboxylate <=> Succinate. (2S,3R)-3-Hydroxybutane-1,2,3-tricarboxylate <=> Pyruvate + Succinate (R00409, EC 4.1.3.30). Catalysed by isocitrate/methylisocitrate lyase: EKH57_01740.
6) Succinate <=> Fumarate. Reaction R02164 (EKH57_10920, EKH57_14225, sdhC, EKH57_14220), as in step 5 of module M00011.
7) Fumarate <=> (S)-Malate. Reaction R01082 (EKH57_03240), as in step 6 of module M00011.
8) (S)-Malate <=> Oxaloacetate. Reaction R00342 (EKH57_11085), as in step 7 of module M00011.

## Lysine biosynthesis, mediated by LysW, 2-aminoadipate => lysine (module M00031, partly present)
1) L-2-Aminoadipate <=> LysW-gamma-L-alpha-aminoadipate. Reaction R09775. No gene is listed for this step.
2) LysW-gamma-L-alpha-aminoadipate <=> LysW-gamma-L-alpha-aminoadipyl 6-phosphate. LysW-gamma-L-alpha-aminoadipate + ATP <=> LysW-gamma-L-alpha-aminoadipyl 6-phosphate + ADP (R09776, EC 2.7.2.17). Catalysed by [amino group carrier protein]-L-2-aminoadipate/L-glutamate 6-kinase: EKH57_10845.
3) LysW-gamma-L-alpha-aminoadipyl 6-phosphate <=> LysW-gamma-L-alpha-aminoadipate 6-semialdehyde. LysW-gamma-L-alpha-aminoadipyl 6-phosphate + NADPH + H+ <=> LysW-gamma-L-alpha-aminoadipate 6-semialdehyde + NADP+ + Orthophosphate (R09777, EC 1.2.1.103). Catalysed by [amino group carrier protein]-6-phospho-L-2-aminoadipate/5-phospho-L-glutamate reductase: EKH57_10850.
4) LysW-gamma-L-alpha-aminoadipate 6-semialdehyde <=> LysW-gamma-L-lysine. LysW-gamma-L-alpha-aminoadipate 6-semialdehyde + L-Glutamate <=> LysW-gamma-L-lysine + 2-Oxoglutarate (R09778, EC 2.6.1.118). Catalysed by [amino-group carrier protein]-gamma-(L-lysyl/L-ornithyl)-L-glutamate aminotransferase: EKH57_10840.
5) LysW-gamma-L-lysine <=> L-Lysine. LysW-gamma-L-lysine + H2O <=> L-Lysine + alpha-Aminoadipate carrier protein LysW (R09779, EC 3.5.1.130). Catalysed by [amino group carrier protein]-lysine/ornithine hydrolase: EKH57_10835.

## Guanine ribonucleotide biosynthesis, IMP => GDP,GTP (module M00050, partly present)
1) IMP <=> Xanthosine 5'-phosphate. IMP + NAD+ + H2O <=> Xanthosine 5'-phosphate + NADH + H+ (R01130, EC 1.1.1.205). Catalysed by IMP dehydrogenase: guaB (EKH57_06605).
2) Xanthosine 5'-phosphate <=> GMP. ATP + Xanthosine 5'-phosphate + Ammonia <=> AMP + Diphosphate + GMP (R01230, EC 6.3.5.2). Catalysed by GMP synthase (glutamine-hydrolysing): EKH57_07705, EKH57_08530, guaA (EKH57_12225), EKH57_16680. Alternatively: ATP + Xanthosine 5'-phosphate + L-Glutamine + H2O <=> AMP + Diphosphate + GMP + L-Glutamate (R01231, EC 6.3.5.2). Catalysed by GMP synthase (glutamine-hydrolysing): EKH57_07705, EKH57_08530, guaA, EKH57_16680.
3) GMP <=> GDP. Reaction R00332. No gene is listed for this step.
4) GDP <=> GTP. ATP + GDP <=> ADP + GTP (R00330, EC 2.7.4.6). Catalysed by nucleoside-diphosphate kinase: EKH57_17130.

## Thiamine biosynthesis, archaea, AIR (+ NAD+) => TMP/TPP (module M00896, partly present)
1) Glycine + NAD+ <=> ADP-5-ethyl-4-methylthiazole-2-carboxylate. NAD+ + Glycine + Hydrogen sulfide <=> Nicotinamide + ADP-5-ethyl-4-methylthiazole-2-carboxylate + 3 H2O (R12026, EC 2.4.2.59). Catalysed by sulfide-dependent adenosine diphosphate thiazole synthase: EKH57_08560.
2) ADP-5-ethyl-4-methylthiazole-2-carboxylate <=> 2-(2-Carboxy-4-methylthiazol-5-yl)ethyl phosphate. Reaction R10711. No gene is listed for this step.
3) New starting compound: Aminoimidazole ribotide <=> 4-Amino-2-methyl-5-(phosphooxymethyl)pyrimidine. Reaction R03472. No gene is listed for this step.
4) 4-Amino-2-methyl-5-(phosphooxymethyl)pyrimidine <=> 4-Amino-5-hydroxymethyl-2-methylpyrimidine diphosphate. Reaction R04509 (thiD), as in step 3 of module M00899.
5) 4-Amino-5-hydroxymethyl-2-methylpyrimidine diphosphate + 2-(2-Carboxy-4-methylthiazol-5-yl)ethyl phosphate <=> Thiamin monophosphate. 4-Amino-5-hydroxymethyl-2-methylpyrimidine diphosphate + 2-(2-Carboxy-4-methylthiazol-5-yl)ethyl phosphate <=> Thiamin monophosphate + Diphosphate + CO2 (R10712, EC 2.5.1.3). Catalysed by thiamine-phosphate pyrophosphorylase: thiE; hydroxymethylpyrimidine kinase / phosphomethylpyrimidine kinase / thiamine-phosphate diphosphorylase: thiD.
6) Thiamin monophosphate <=> Thiamin diphosphate. ATP + Thiamin monophosphate <=> ADP + Thiamin diphosphate (R00617, EC 2.7.4.16). Catalysed by thiamine-monophosphate kinase: thiL (EKH57_01725).

## Phenylalanine biosynthesis, chorismate => phenylpyruvate => phenylalanine (module M00024, partly present)
1) Chorismate <=> Prephenate (R01715, EC 5.4.99.5). Catalysed by chorismate mutase: EKH57_14800.
2) Prephenate <=> Phenylpyruvate. Prephenate <=> Phenylpyruvate + H2O + CO2 (R01373, EC 4.2.1.51). Catalysed by prephenate dehydratase: pheA (EKH57_09450).
3) Phenylpyruvate <=> L-Phenylalanine. L-Phenylalanine + 2-Oxoglutarate <=> Phenylpyruvate + L-Glutamate (R00694, EC 2.6.1.1, 2.6.1.9). Catalysed by aspartate aminotransferase: EKH57_03000, EKH57_06960; histidinol-phosphate aminotransferase: EKH57_04440.

## Tyrosine biosynthesis, chorismate => HPP => tyrosine (module M00025, partly present)
1) Chorismate <=> Prephenate. Reaction R01715 (EKH57_14800), as in step 1 of module M00024.
2) Prephenate <=> 3-(4-Hydroxyphenyl)pyruvate. Prephenate + NAD+ <=> 3-(4-Hydroxyphenyl)pyruvate + CO2 + NADH + H+ (R01728, EC 1.3.1.12). Catalysed by prephenate dehydrogenase: EKH57_06670.
3) 3-(4-Hydroxyphenyl)pyruvate <=> L-Tyrosine. L-Tyrosine + 2-Oxoglutarate <=> 3-(4-Hydroxyphenyl)pyruvate + L-Glutamate (R00734, EC 2.6.1.1, 2.6.1.9). Catalysed by aspartate aminotransferase: EKH57_03000, EKH57_06960; histidinol-phosphate aminotransferase: EKH57_04440.

## GABA (gamma-Aminobutyrate) shunt (module M00027, partly present)
1) L-Glutamate <=> 4-Aminobutanoate. Reaction R00261. No gene is listed for this step.
2) 4-Aminobutanoate <=> Succinate semialdehyde. 4-Aminobutanoate + 2-Oxoglutarate <=> Succinate semialdehyde + L-Glutamate (R01648, EC 2.6.1.19). Catalysed by 4-aminobutyrate aminotransferase: EKH57_14065.
3) Succinate semialdehyde <=> Succinate. Succinate semialdehyde + NAD+ + H2O <=> Succinate + NADH + H+ (R00713, EC 1.2.1.16). Catalysed by succinate-semialdehyde dehydrogenase / glutarate-semialdehyde dehydrogenase: EKH57_02270. Alternatively: Succinate semialdehyde + NADP+ + H2O <=> Succinate + NADPH + H+ (R00714, EC 1.2.1.16, 1.2.1.79). Catalysed by succinate-semialdehyde dehydrogenase / glutarate-semialdehyde dehydrogenase: EKH57_02270.

## Methionine degradation (module M00035, partly present)
1) L-Methionine <=> S-Adenosyl-L-methionine. Orthophosphate + Diphosphate + S-Adenosyl-L-methionine <=> ATP + L-Methionine + H2O (R00177, EC 2.5.1.6). Catalysed by S-adenosylmethionine synthetase: EKH57_03005.
2) S-Adenosyl-L-methionine <=> S-Adenosyl-L-homocysteine. S-Adenosyl-L-methionine + DNA cytosine <=> S-Adenosyl-L-homocysteine + 5-Methylcytosine in DNA (R04858, EC 2.1.1.37). Catalysed by DNA (cytosine-5)-methyltransferase 1: EKH57_11610, EKH57_17900.
3) S-Adenosyl-L-homocysteine <=> L-Homocysteine. S-Adenosyl-L-homocysteine + H2O <=> Adenosine + L-Homocysteine (R00192, EC 3.13.2.1). Catalysed by adenosylhomocysteinase: EKH57_11635.
4) L-Serine + L-Homocysteine <=> L-Cystathionine. Reaction R01290. No gene is listed for this step.

## Betaine degradation, bacteria, betaine => pyruvate (module M00975, partly present)
1) Betaine <=> N,N-Dimethylglycine. Reaction R13016. No gene is listed for this step.
2) N,N-Dimethylglycine <=> Sarcosine. N,N-Dimethylglycine + Tetrahydrofolate + Oxygen <=> Sarcosine + 5,10-Methylenetetrahydrofolate + Hydrogen peroxide (R01564, EC 1.5.3.10). Catalysed by dimethylglycine oxidase: EKH57_15480.
3) Sarcosine <=> Glycine. Reaction R00610 or R12967 or R13029. No gene is listed for this step.
4) Glycine <=> L-Serine. Reaction R00945 (EKH57_13945), as in step 1 of module M00140.
5) L-Serine <=> Pyruvate. L-Serine <=> Pyruvate + Ammonia (R00220, EC 4.3.1.19). Catalysed by threonine dehydratase: EKH57_09430, EKH57_10045, EKH57_15485.

## Proline metabolism (module M00972, partly present)
1) L-Ornithine <=> L-Glutamate 5-semialdehyde. Reaction R00667. No gene is listed for this step.
2) L-Glutamate 5-semialdehyde <=> (S)-1-Pyrroline-5-carboxylate. L-Glutamate 5-semialdehyde <=> (S)-1-Pyrroline-5-carboxylate + H2O (R03314). Non-enzymatic.
3) (S)-1-Pyrroline-5-carboxylate <=> L-Proline. L-Proline + NAD+ <=> (S)-1-Pyrroline-5-carboxylate + NADH + H+ (R01248, EC 1.5.1.2). Catalysed by pyrroline-5-carboxylate reductase: proC. Alternatively: Reaction R01251 (proC), as in step 4 of module M00015.
4) L-Proline <=> (S)-1-Pyrroline-5-carboxylate. L-Proline + Quinone <=> (S)-1-Pyrroline-5-carboxylate + Hydroquinone (R01253, EC 1.5.5.2). Catalysed by proline dehydrogenase: EKH57_10360.

## UDP-GalNAc biosynthesis, Fru-6P => UDP-GalNAc (module M01002, partly present)
1) D-Fructose 6-phosphate <=> D-Glucosamine 6-phosphate. Reaction R00768 (glmS), as in step 1 of module M00909.
2) D-Glucosamine 6-phosphate <=> D-Galactosamine 6-phosphate. Reaction R12220. No gene is listed for this step.
3) D-Galactosamine 6-phosphate <=> alpha-D-Galactosamine 1-phosphate. Reaction R12221. No gene is listed for this step.
4) alpha-D-Galactosamine 1-phosphate <=> N-Acetyl-alpha-D-galactosamine 1-phosphate. Acetyl-CoA + alpha-D-Galactosamine 1-phosphate <=> CoA + N-Acetyl-alpha-D-galactosamine 1-phosphate (R12242, EC 2.3.1.276). Catalysed by UDP-N-acetylglucosamine diphosphorylase / glucose-1-phosphate thymidylyltransferase / UDP-N-acetylgalactosamine diphosphorylase / glucosamine-1-phosphate N-acetyltransferase / galactosamine-1-phosphate N-acetyltransferase: EKH57_04995.
5) N-Acetyl-alpha-D-galactosamine 1-phosphate <=> UDP-N-acetyl-D-galactosamine. UTP + N-Acetyl-alpha-D-galactosamine 1-phosphate <=> Diphosphate + UDP-N-acetyl-D-galactosamine (R10183, EC 2.7.7.83). Catalysed by UDP-N-acetylglucosamine diphosphorylase / glucose-1-phosphate thymidylyltransferase / UDP-N-acetylgalactosamine diphosphorylase / glucosamine-1-phosphate N-acetyltransferase / galactosamine-1-phosphate N-acetyltransferase: EKH57_04995.

## Serine biosynthesis, glycerate-3P => serine (module M00020, partly present)
1) 3-Phospho-D-glycerate <=> 3-Phosphonooxypyruvate. 3-Phospho-D-glycerate + NAD+ <=> 3-Phosphonooxypyruvate + NADH + H+ (R01513, EC 1.1.1.95). Catalysed by D-3-phosphoglycerate dehydrogenase / 2-oxoglutarate reductase: EKH57_09275, EKH57_11140.
2) 3-Phosphonooxypyruvate <=> O-Phospho-L-serine. Reaction R04173. No gene is listed for this step.
3) O-Phospho-L-serine <=> L-Serine. O-Phospho-L-serine + H2O <=> L-Serine + Orthophosphate (R00582, EC 3.1.3.3). Catalysed by phosphoserine phosphatase: serB (EKH57_10890).

## Polyamine biosynthesis, arginine => agmatine => putrescine => spermidine (module M00133, partly present)
1) L-Arginine <=> Agmatine. L-Arginine <=> Agmatine + CO2 (R00566, EC 4.1.1.19). Catalysed by arginine decarboxylase: EKH57_14525.
2) Agmatine <=> Putrescine. Agmatine + H2O <=> Putrescine + Urea (R01157, EC 3.5.3.11). Catalysed by agmatinase: speB (EKH57_02250).
3) New starting compound: S-Adenosyl-L-methionine <=> S-Adenosylmethioninamine. Reaction R00178. No gene is listed for this step.
4) S-Adenosylmethioninamine + Putrescine <=> Spermidine. Reaction R01920. No gene is listed for this step.

## dTDP-L-Rha biosynthesis, Glc-1P => dTDP-L-Rha (module M00793, partly present)
1) D-Glucose 1-phosphate <=> dTDP-glucose. dTTP + D-Glucose 1-phosphate <=> Diphosphate + dTDP-glucose (R02328, EC 2.7.7.24). Catalysed by glucose-1-phosphate thymidylyltransferase: EKH57_04850, EKH57_05000, EKH57_05435, EKH57_05745; UDP-N-acetylglucosamine diphosphorylase / glucose-1-phosphate thymidylyltransferase / UDP-N-acetylgalactosamine diphosphorylase / glucosamine-1-phosphate N-acetyltransferase / galactosamine-1-phosphate N-acetyltransferase: EKH57_04995.
2) dTDP-glucose <=> dTDP-4-oxo-6-deoxy-D-glucose. dTDP-glucose <=> dTDP-4-oxo-6-deoxy-D-glucose + H2O (R06513, EC 4.2.1.46). Catalysed by dTDP-glucose 4,6-dehydratase: EKH57_05375, EKH57_05630.
3) dTDP-4-oxo-6-deoxy-D-glucose <=> dTDP-4-dehydro-beta-L-rhamnose. Reaction R06514. No gene is listed for this step.
4) dTDP-4-dehydro-beta-L-rhamnose <=> dTDP-L-rhamnose. Reaction R02777. No gene is listed for this step.

## Lipoic acid biosynthesis, plants and bacteria, octanoyl-ACP => dihydrolipoyl-E2/H (module M00881, partly present)
1) Octanoyl-[acp] <=> [Lipoyl-carrier protein E2]-N6-octanoyl-L-lysine. Reaction R12427. No gene is listed for this step.
2) [Lipoyl-carrier protein E2]-N6-octanoyl-L-lysine <=> Enzyme N6-(dihydrolipoyl)lysine. [Lipoyl-carrier protein E2]-N6-octanoyl-L-lysine + [Fe-S] cluster scaffold protein carrying a [4Fe-4S]2+ cluster + 2 S-Adenosyl-L-methionine + 2 Reduced [2Fe-2S] ferredoxin + 8 H+ <=> Enzyme N6-(dihydrolipoyl)lysine + [Fe-S] cluster scaffold protein + 2 Hydrogen sulfide + 4 Fe2+ + 2 L-Methionine + 2 5'-Deoxyadenosine + 2 Oxidized [2Fe-2S] ferredoxin (R12423, EC 2.8.1.8). Catalysed by lipoyl synthase: lipA (EKH57_15155).
3) From the substrate of step 1: Octanoyl-[acp] <=> [Glycine cleavage system H]-N6-octanoyl-L-lysine. Reaction R12428. No gene is listed for this step.
4) [Glycine cleavage system H]-N6-octanoyl-L-lysine <=> Dihydrolipoylprotein. [Glycine cleavage system H]-N6-octanoyl-L-lysine + [Fe-S] cluster scaffold protein carrying a [4Fe-4S]2+ cluster + 2 S-Adenosyl-L-methionine + 2 Reduced [2Fe-2S] ferredoxin + 8 H+ <=> Dihydrolipoylprotein + [Fe-S] cluster scaffold protein + 2 Hydrogen sulfide + 4 Fe2+ + 2 L-Methionine + 2 5'-Deoxyadenosine + 2 Oxidized [2Fe-2S] ferredoxin (R12424, EC 2.8.1.8). Catalysed by lipoyl synthase: lipA.

## UDP-Xyl/L-Ara biosynthesis, UDP-Glc => UDP-Xyl => UDP-L-Ala (module M00997, partly present)
1) UDP-glucose <=> UDP-glucuronate. UDP-glucose + H2O + 2 NAD+ <=> UDP-glucuronate + 2 NADH + 2 H+ (R00286, EC 1.1.1.22). Catalysed by UDPglucose 6-dehydrogenase: EKH57_05010, EKH57_05440, EKH57_05640.
2) UDP-glucuronate <=> UDP-D-xylose. UDP-glucuronate <=> UDP-D-xylose + CO2 (R01384, EC 4.1.1.35). Catalysed by UDP-glucuronate decarboxylase: EKH57_05720.
3) UDP-D-xylose <=> UDP-L-arabinose. Reaction R01473. No gene is listed for this step.

## Zeaxanthin biosynthesis, lycopene => beta-carotene => zeaxanthin (module M01045, partly present)
1) Lycopene <=> gamma-Carotene (R05341, EC 5.5.1.19). Catalysed by lycopene beta-cyclase: EKH57_10895.
2) gamma-Carotene <=> beta-Carotene (R03824, EC 5.5.1.19). Catalysed by lycopene beta-cyclase: EKH57_10895.
3) beta-Carotene => beta-Cryptoxanthin. Reaction R07558. No gene is listed for this step.
4) beta-Cryptoxanthin => Zeaxanthin. Reaction R07559. No gene is listed for this step.

## Further reactions
- Acetoacetyl-[acp] <=> (3R)-3-Hydroxybutanoyl-[acyl-carrier protein]. (3R)-3-Hydroxybutanoyl-[acyl-carrier protein] + NADP+ <=> Acetoacetyl-[acp] + NADPH + H+ (R04533, EC 1.1.1.100). Catalysed by 3-oxoacyl-[acyl-carrier protein] reductase: EKH57_01895, EKH57_14615.
- 3-Oxohexanoyl-[acp] <=> (3R)-3-Hydroxyhexanoyl-[acyl-carrier protein]. (3R)-3-Hydroxyhexanoyl-[acyl-carrier protein] + NADP+ <=> 3-Oxohexanoyl-[acp] + NADPH + H+ (R04953, EC 1.1.1.100). Catalysed by 3-oxoacyl-[acyl-carrier protein] reductase: EKH57_01895, EKH57_14615.
- 3-Oxooctanoyl-[acp] <=> (3R)-3-Hydroxyoctanoyl-[acyl-carrier protein]. (3R)-3-Hydroxyoctanoyl-[acyl-carrier protein] + NADP+ <=> 3-Oxooctanoyl-[acp] + NADPH + H+ (R04536, EC 1.1.1.100). Catalysed by 3-oxoacyl-[acyl-carrier protein] reductase: EKH57_01895, EKH57_14615.
- 3-Oxodecanoyl-[acp] <=> (3R)-3-Hydroxydecanoyl-[acyl-carrier protein]. (3R)-3-Hydroxydecanoyl-[acyl-carrier protein] + NADP+ <=> 3-Oxodecanoyl-[acp] + NADPH (R04534, EC 1.1.1.100). Catalysed by 3-oxoacyl-[acyl-carrier protein] reductase: EKH57_01895, EKH57_14615.
- 3-Oxododecanoyl-[acp] <=> (3R)-3-Hydroxydodecanoyl-[acyl-carrier protein]. (3R)-3-Hydroxydodecanoyl-[acyl-carrier protein] + NADP+ <=> 3-Oxododecanoyl-[acp] + NADPH + H+ (R04964, EC 1.1.1.100). Catalysed by 3-oxoacyl-[acyl-carrier protein] reductase: EKH57_01895, EKH57_14615.
- 3-Oxotetradecanoyl-[acp] <=> (3R)-3-Hydroxytetradecanoyl-[acyl-carrier protein]. (3R)-3-Hydroxytetradecanoyl-[acyl-carrier protein] + NADP+ <=> 3-Oxotetradecanoyl-[acp] + NADPH + H+ (R04566, EC 1.1.1.100). Catalysed by 3-oxoacyl-[acyl-carrier protein] reductase: EKH57_01895, EKH57_14615.
- 3-Oxohexadecanoyl-[acp] <=> (3R)-3-Hydroxypalmitoyl-[acyl-carrier protein]. (3R)-3-Hydroxypalmitoyl-[acyl-carrier protein] + NADP+ <=> 3-Oxohexadecanoyl-[acp] + NADPH + H+ (R04543, EC 1.1.1.100). Catalysed by 3-oxoacyl-[acyl-carrier protein] reductase: EKH57_01895, EKH57_14615.
- Acetyl-CoA <=> Malonyl-CoA. ATP + Acetyl-CoA + HCO3- <=> ADP + Orthophosphate + Malonyl-CoA (R00742, EC 6.4.1.2). Catalysed by acetyl-CoA/propionyl-CoA/long-chain acyl-CoA carboxylase, biotin carboxylase, biotin carboxyl carrier protein: EKH57_12375; acetyl-CoA/propionyl-CoA carboxylase carboxyl transferase subunit: EKH57_12350; acetyl-CoA/propionyl-CoA carboxylase, PccX subunit: EKH57_12355.
- trans,trans-Farnesyl diphosphate <=> Presqualene diphosphate. 2 trans,trans-Farnesyl diphosphate <=> Diphosphate + Presqualene diphosphate (R00702, EC 2.5.1.21). Catalysed by farnesyl-diphosphate farnesyltransferase: EKH57_06590.
- Presqualene diphosphate <=> Squalene. Presqualene diphosphate + NADPH + H+ <=> Diphosphate + Squalene + NADP+ (R02872, EC 2.5.1.21). Catalysed by farnesyl-diphosphate farnesyltransferase: EKH57_06590.
- 3-Oxo-OPC8-CoA <=> OPC6-CoA. OPC6-CoA + Acetyl-CoA <=> CoA + 3-Oxo-OPC8-CoA (R07891, EC 2.3.1.16). Catalysed by acetyl-CoA acyltransferase: EKH57_01720.
- 3-Oxo-OPC6-CoA <=> OPC4-CoA. OPC4-CoA + Acetyl-CoA <=> CoA + 3-Oxo-OPC6-CoA (R07895, EC 2.3.1.16). Catalysed by acetyl-CoA acyltransferase: EKH57_01720.
- 3-Oxo-OPC4-CoA <=> (+)-7-Isojasmonic acid CoA. (+)-7-Isojasmonic acid CoA + Acetyl-CoA <=> CoA + 3-Oxo-OPC4-CoA (R07899, EC 2.3.1.16). Catalysed by acetyl-CoA acyltransferase: EKH57_01720.
- (R)-3-Hydroxybutanoyl-CoA <=> Crotonoyl-CoA. (R)-3-Hydroxybutanoyl-CoA <=> Crotonoyl-CoA + H2O (R03027, EC 4.2.1.55). Catalysed by 3-hydroxybutyryl-CoA dehydratase: EKH57_01955.
- (2S)-Ethylmalonyl-CoA <=> (2R)-Ethylmalonyl-CoA (R09979, EC 5.1.99.1). Catalysed by methylmalonyl-CoA/ethylmalonyl-CoA epimerase: mce.
- 2-Oxoglutarate <=> L-Glutamate. L-Glutamate + NADP+ + H2O <=> 2-Oxoglutarate + Ammonia + NADPH + H+ (R00248, EC 1.4.1.3). Catalysed by glutamate dehydrogenase (NAD(P)+): EKH57_06570, EKH57_06785, EKH57_16905.
- D-Fructose 1,6-bisphosphate <=> D-Fructose 6-phosphate. D-Fructose 1,6-bisphosphate + H2O <=> D-Fructose 6-phosphate + Orthophosphate (R00762, EC 3.1.3.11). Catalysed by fructose-1,6-bisphosphatase I: EKH57_12890.
- D-Erythrose 4-phosphate + Glycerone phosphate <=> Sedoheptulose 1,7-bisphosphate. Sedoheptulose 1,7-bisphosphate <=> Glycerone phosphate + D-Erythrose 4-phosphate (R01829, EC 4.1.2.13). Catalysed by fructose-bisphosphate aldolase, class I: EKH57_12885.
- 7,8-Dihydroneopterin <=> 6-(Hydroxymethyl)-7,8-dihydropterin. 7,8-Dihydroneopterin <=> Glycolaldehyde + 6-(Hydroxymethyl)-7,8-dihydropterin (R03504, EC 4.1.2.25). Catalysed by dihydroneopterin aldolase: EKH57_11655.
- 6-(Hydroxymethyl)-7,8-dihydropterin <=> 6-Hydroxymethyl-7,8-dihydropterin diphosphate. ATP + 6-(Hydroxymethyl)-7,8-dihydropterin <=> AMP + 6-Hydroxymethyl-7,8-dihydropterin diphosphate (R03503, EC 2.7.6.3). Catalysed by 2-amino-4-hydroxy-6-hydroxymethyldihydropteridine diphosphokinase: EKH57_02975.
- 6-(Hydroxymethyl)-7,8-dihydropterin <=> Dihydropteroate. 6-(Hydroxymethyl)-7,8-dihydropterin + 4-Aminobenzoate <=> Dihydropteroate + H2O (R03066, EC 2.5.1.15). Catalysed by dihydropteroate synthase: folP (EKH57_02970); dihydrofolate synthase / dihydropteroate synthase: folP (EKH57_10060), folP (EKH57_15400).
- 6-Hydroxymethyl-7,8-dihydropterin diphosphate <=> Dihydropteroate. 6-Hydroxymethyl-7,8-dihydropterin diphosphate + 4-Aminobenzoate <=> Diphosphate + Dihydropteroate (R03067, EC 2.5.1.15). Catalysed by dihydropteroate synthase: folP; dihydrofolate synthase / dihydropteroate synthase: folP.
- Dihydropteroate <=> Dihydrofolate. ATP + Dihydropteroate + L-Glutamate <=> ADP + Orthophosphate + Dihydrofolate (R02237, EC 6.3.2.12). Catalysed by dihydrofolate synthase / dihydropteroate synthase: folP.
- Dihydrofolate <=> Tetrahydrofolate. Tetrahydrofolate + NAD+ <=> Dihydrofolate + NADH + H+ (R00936, EC 1.5.1.3). Catalysed by dihydrofolate reductase: EKH57_09660, EKH57_14485.
- Dihydrofolate <=> Tetrahydrofolate. Tetrahydrofolate + NADP+ <=> Dihydrofolate + NADPH + H+ (R00939, EC 1.5.1.3). Catalysed by dihydrofolate reductase: EKH57_09660, EKH57_14485.
- 5'-Methylthioadenosine <=> S-Methyl-5-thio-D-ribose 1-phosphate. 5'-Methylthioadenosine + Orthophosphate <=> Adenine + S-Methyl-5-thio-D-ribose 1-phosphate (R01402, EC 2.4.2.28). Catalysed by 5'-methylthioadenosine phosphorylase: mtnP (EKH57_09085).
- Sirohydrochlorin <=> Cobalt-sirohydrochlorin. Sirohydrochlorin + Cobalt ion <=> Cobalt-sirohydrochlorin + 2 H+ (R05807, EC 4.99.1.3). Catalysed by sirohydrochlorin cobaltochelatase: EKH57_09460.
- Cobalt-sirohydrochlorin <=> Cobalt-factor III. Cobalt-sirohydrochlorin + S-Adenosyl-L-methionine <=> Cobalt-factor III + S-Adenosyl-L-homocysteine (R05808, EC 2.1.1.151). Catalysed by precorrin-2/cobalt-factor-2 C20-methyltransferase: EKH57_04205.
- Cobyrinate <=> Cob(II)yrinate a,c diamide. Cobyrinate + 2 L-Glutamine + 2 ATP + 2 H2O <=> Cob(II)yrinate a,c diamide + 2 L-Glutamate + 2 ADP + 2 Orthophosphate (R05815, EC 6.3.5.11). Catalysed by cobyrinic acid a,c-diamide synthase: EKH57_09550.
- Geranylgeranyl diphosphate <=> Prephytoene diphosphate. 2 Geranylgeranyl diphosphate <=> Diphosphate + Prephytoene diphosphate (R02065, EC 2.5.1.32). Catalysed by 15-cis-phytoene synthase: EKH57_12700.
- Prephytoene diphosphate <=> 15-cis-Phytoene. Prephytoene diphosphate <=> Diphosphate + 15-cis-Phytoene (R04218, EC 2.5.1.32). Catalysed by 15-cis-phytoene synthase: EKH57_12700.
- 5-Oxopentanoate <=> Glutarate. 5-Oxopentanoate + NAD+ + H2O <=> Glutarate + NADH + H+ (R02401, EC 1.2.1.20). Catalysed by succinate-semialdehyde dehydrogenase / glutarate-semialdehyde dehydrogenase: EKH57_02270.
- Glutaryl-CoA <=> Crotonoyl-CoA. Glutaryl-CoA + Electron-transferring flavoprotein <=> Crotonoyl-CoA + Reduced electron-transferring flavoprotein + CO2 (R02488, EC 1.3.8.6). Catalysed by glutaryl-CoA dehydrogenase: EKH57_01915.
